Path2Models BMID000000140594: Peptidoglycan biosynthesis
Organism: Mycobacterium sp. (strain JDM601)
15 reactions and 20 genes.
The model assigns no subsystems; reactions are grouped by the KEGG pathway of their KEGG reaction, so a group may be only a fragment of its pathway. Arrows are two-way because the pipeline did not curate directions.

1. UDP-N-acetylmuramoyl-L-alanyl-D-glutamyl-meso-2,6-diaminoheptanedioate:D-alanyl-D-alanine ligase(ADP-forming), EC 6.3.2.10, 6.3.2.15
   H(+) + UDP-N-acetylmuramoyl-L-alanyl-D-glutamyl-6-carboxy-L-lysyl-D-alanyl-D-alanine + ADP + phosphate <-> UDP-N-acetylmuramoyl-L-alanyl-D-gamma-glutamyl-meso-2,6-diaminoheptanedioate(4-) + ATP + D-alanyl-D-alanine  (intracellular)
   Genes: JDM601_1739 or MetaCyc_GHLX_1769_MONOMER

2. D-alanine:D-alanine ligase (ADP-forming), EC 6.3.2.4
   H(+) + D-alanyl-D-alanine + ADP + phosphate <-> 2 D-alanine zwitterion + ATP  (intracellular)
   Genes: JDM601_2684 or MetaCyc_GHLX_2724_MONOMER

3. UDP-N-acetylmuramoyl-L-alanyl-D-glutamyl-L-lysine:alanyl-D-alanine ligase (ADP-forming), EC 6.3.2.10
   H(+) + ADP + UDP-N-acetyl-alpha-D-muramoyl-L-alanyl-gamma-D-glutamyl-L-lysyl-D-alanyl-D-alanine + phosphate <-> ATP + D-alanyl-D-alanine + UDP-N-acetylmuramoyl-L-alanyl-D-gamma-glutamyl-L-lysine(3-)  (intracellular)
   Genes: JDM601_1739

4. UDP-N-acetylmuramoyl-L-alanyl-D-glutamate:L-lysine gamma-ligase (ADP-forming), EC 6.3.2.7
   H(+) + ADP + UDP-N-acetylmuramoyl-L-alanyl-D-gamma-glutamyl-L-lysine(3-) + phosphate <-> ATP + L-lysinium(1+) + UDP-N-acetylmuramoyl-L-alanyl-D-glutamate(4-)  (intracellular)
   Genes: MetaCyc_GHLX_1768_MONOMER

5. UDP-N-acetylmuramoyl-L-alanyl-D-glutamate:(L)-meso-2,6-diaminoheptanedioate gamma-ligase (ADP-forming), EC 6.3.2.13
   H(+) + UDP-N-acetylmuramoyl-L-alanyl-D-gamma-glutamyl-meso-2,6-diaminoheptanedioate(4-) + ADP + phosphate <-> ATP + meso-2,6-diaminopimelic acid dizwitterion + UDP-N-acetylmuramoyl-L-alanyl-D-glutamate(4-)  (intracellular)
   Genes: JDM601_1738 or MetaCyc_GHLX_1768_MONOMER or MetaCyc_GHLX_4042_MONOMER

6. UDP-N-acetylmuramoyl-L-alanine:D-glutamate ligase(ADP-forming), EC 6.3.2.9
   H(+) + ADP + phosphate + UDP-N-acetylmuramoyl-L-alanyl-D-glutamate(4-) <-> UDP-N-acetylmuramoyl-L-alaninate(3-) + ATP + D-glutamate  (intracellular)
   Genes: JDM601_1741 or MetaCyc_GHLX_1771_MONOMER

7. UDP-N-acetylmuramate:L-alanine ligase (ADP-forming), EC 6.3.2.8
   H(+) + UDP-N-acetylmuramoyl-L-alaninate(3-) + ADP + phosphate <-> ATP + L-alanine zwitterion + UDP-N-acetyl-alpha-D-muramate  (intracellular)
   Genes: JDM601_1744 or MetaCyc_GHLX_1774_MONOMER

8. UDP-N-acetylmuramate:NADP+ oxidoreductase, EC 1.1.1.158
   H(+) + NADH(2-) + UDP-N-acetyl-3-O-(1-carboxylatovinyl)-alpha-D-glucosamine <-> UDP-N-acetyl-alpha-D-muramate + NAD(+)  (intracellular)
   Genes: JDM601_0471

9. UDP-N-acetylmuramate:NADP+ oxidoreductase, EC 1.1.1.158
   H(+) + UDP-N-acetyl-3-O-(1-carboxylatovinyl)-alpha-D-glucosamine + NADPH <-> NADP(+) + UDP-N-acetyl-alpha-D-muramate  (intracellular)
   Genes: JDM601_0471 or MetaCyc_GHLX_476_MONOMER

10. undecaprenyl-diphosphate phosphohydrolase, EC 3.6.1.27
   H2O + Undecaprenyl diphosphate <-> H(+) + ditrans,octacis-undecaprenyl phosphate + phosphate  (intracellular)
   Genes: JDM601_1767

11. UDPMurAc(oyl-L-Ala-D-gamma-Glu-L-Lys-D-Ala-D-Ala):undecaprenyl-phosphate phospho-N-acetylmuramoyl-pentapeptide-transferase, EC 2.7.8.13
   undecaprenyldiphosphonato-N-acetylmuramoyl-L-alanyl-D-gamma-glutamyl-L-lysyl-D-alanyl-D-alanine + UMP(2-) <-> UDP-N-acetyl-alpha-D-muramoyl-L-alanyl-gamma-D-glutamyl-L-lysyl-D-alanyl-D-alanine + ditrans,octacis-undecaprenyl phosphate  (intracellular)
   Genes: JDM601_1740

12. UDP-N-acetylmuramoyl-L-alanyl-gamma-D-glutamyl-meso-2,6-diaminopimeloyl-D-alanyl-D-alanine:undecaprenyl-phosphate phospho-N-acetylmuramoyl-pentapeptide-transferase, EC 2.7.8.13
   UDP-N-acetylmuramoyl-L-alanyl-D-glutamyl-6-carboxy-L-lysyl-D-alanyl-D-alanine + ditrans,octacis-undecaprenyl phosphate <-> N-acetylmuramoyl-L-alanyl-D-glutamyl-meso-2,6-diaminopimelyl-D-alanyl-D-alanine-diphosphoundecaprenol + UMP(2-)  (intracellular)
   Genes: JDM601_1740 or MetaCyc_GHLX_1770_MONOMER

13. UDP-N-acetyl-D-glucosamine:undecaprenyl-diphospho-N-acetylmuramoyl-L-alanyl-gamma-D-glutamyl-meso-2,6-diaminopimeloyl-D-alanyl-D-alanine 4-beta-N-acetylglucosaminlytransferase, EC 2.4.1.227
   H(+) + N-acetylmuramoyl-L-alanyl-D-glutamyl-meso-2,6-diaminopimelyl-D-alanyl-D-alanine-diphosphoundecaprenyl-N-acetylglucosamine + UDP <-> N-acetylmuramoyl-L-alanyl-D-glutamyl-meso-2,6-diaminopimelyl-D-alanyl-D-alanine-diphosphoundecaprenol + UDP-N-acetyl-alpha-D-glucosamine(2-)  (intracellular)
   Genes: JDM601_1743 or MetaCyc_GHLX_1773_MONOMER

14. Phosphoenolpyruvate:UDP-N-acetyl-D-glucosamine 1-carboxyvinyl-transferase, EC 2.5.1.7
   UDP-N-acetyl-alpha-D-glucosamine(2-) + phosphoenolpyruvate <-> UDP-N-acetyl-3-O-(1-carboxylatovinyl)-alpha-D-glucosamine + phosphate  (intracellular)
   Genes: JDM601_1313 or MetaCyc_GHLX_1331_MONOMER

15. UDP-N-acetyl-D-glucosamine:N-acetyl-alpha-D-muramyl(oyl-L-Ala-gamma-D-Glu-L-Lys-D-Ala-D-Ala)-diphosphoundecaprenol 4-beta-N-acetylglucosaminlytransferase, EC 2.4.1.227
   H(+) + undecaprenyldiphosphonato-N-acetyl-(N-acetylglucosaminyl)muramoyl-L-alanyl-gamma-D-glutamyl-L-lysyl-D-alanyl-D-alanine + UDP <-> undecaprenyldiphosphonato-N-acetylmuramoyl-L-alanyl-D-gamma-glutamyl-L-lysyl-D-alanyl-D-alanine + UDP-N-acetyl-alpha-D-glucosamine(2-)  (intracellular)
   Genes: JDM601_1743 or MetaCyc_GHLX_1773_MONOMER